Bacteroides pyogenes DSM20611 (epalanques/MSBHH): Alanine and aspartate metabolism
Organism: Bacteroides pyogenes DSM 20611 = JCM 6294
9 reactions and 12 genes.

reaction | equation | compartment | EC | gene rule | PMID
Alanine dehydrogenase (EC 1.4.1.1) | H2O + NAD+ + L-alanine <-> H+ + Ammonium + NADH + pyruvate | cytosol | 1.4.1.1 | g.207059.CDS.570 | -
alanine racemase | L-alanine <-> D-alanine | cytosol | 5.1.1.1 | g.207059.CDS.1423 | -
D-alanine--D-alanine ligase (EC 6.3.2.4) | ATP + 2 D-alanine -> H+ + phosphate + ADP + D-Alanyl-D-alanine | cytosol | 6.3.2.4 | unknown gene | -
argininosuccinate lyase | N(omega)-(L-Arginino)succinate <-> Fumarate + L-argininium(1+) | cytosol | 4.3.2.1 | g.207059.CDS.2834 | -
argininosuccinate synthase, reversible | ATP + L-aspartate(1-) + L-citrulline <-> H+ + AMP + Diphosphate + N(omega)-(L-Arginino)succinate | cytosol | 6.3.4.5 | g.207059.CDS.2706 | -
asparagine synthetase | Ammonium + ATP + L-aspartate(1-) -> H+ + AMP + Diphosphate + L-asparagine | cytosol | 6.3.1.1 | g.207059.CDS.1387 | -
L-Asparagine amidohydrolase Alanine and aspartate metabolism / Cyanoamino acid metabolism / Nitrogen metabolism EC:3.5.1.1 EC:3.5.1.38 | H2O + L-asparagine -> Ammonium + L-aspartate(1-) | cytosol | 3.5.1.38 | g.207059.CDS.430 or g.207059.CDS.1374 | -
L-aspartase | L-aspartate(1-) -> Ammonium + Fumarate | cytosol | 4.3.1.1 | g.207059.CDS.1636 | -
aspartate transaminase | 2-Oxoglutarate + L-aspartate(1-) <-> L-glutamate(1-) + Oxaloacetate | cytosol | 2.6.1.1 | g.207059.CDS.476 or g.207059.CDS.1576 or g.207059.CDS.1701 or g.207059.CDS.960 | -